Transport, Inner Membrane in Helicobacter hepaticus ATCC 51449
Subsystem of EMBL GEMs Helicobacter hepaticus ATCC 51449, a genome-scale metabolic model of Helicobacter hepaticus ATCC 51449. It holds 122 reactions and 22 genes.
The model file names no subsystems; reactions are grouped by the subsystem or pathway that their identifiers have in BiGG, VMH, KEGG or MetaCyc, so a group may be only a fragment of its pathway.

- (S)-Propane-1,2-diol [periplasm] ⇌ (S)-Propane-1,2-diol [cytosol]. (S)-Propane-1,2-diol facilitated transport (periplasm), no gene assigned.
- 2-dodecanoyl-sn-glycerol 3-phosphate [periplasm] → 2-dodecanoyl-sn-glycerol 3-phosphate [cytosol]. 2-Acyl-sn-glycero-3-phosphatidate (n-C12:0) transporter via facilitated diffusion (periplasm), no gene assigned.
- 2-octadecanoyl-sn-glycerol 3-phosphate [periplasm] → 2-octadecanoyl-sn-glycerol 3-phosphate [cytosol]. 2-Acyl-sn-glycero-3-phosphatidate (n-C18:0) transporter via facilitated diffusion (periplasm), no gene assigned.
- 2-Acyl-sn-glycero-3-phosphoethanolamine (n-C12:0) [periplasm] → 2-Acyl-sn-glycero-3-phosphoethanolamine (n-C12:0) [cytosol]. 2-Acyl-sn-glycero-3-phosphoethanolamine (n-C12:0) transporter via facilitated diffusion (periplasm), no gene assigned.
- 2-Acyl-sn-glycero-3-phosphoethanolamine (n-C14:0) [periplasm] → 2-Acyl-sn-glycero-3-phosphoethanolamine (n-C14:0) [cytosol]. 2-Acyl-sn-glycero-3-phosphoethanolamine (n-C14:0) transporter via facilitated diffusion (periplasm), no gene assigned.
- 2-Acyl-sn-glycero-3-phosphoethanolamine (n-C14:1) [periplasm] → 2-Acyl-sn-glycero-3-phosphoethanolamine (n-C14:1) [cytosol]. 2-Acyl-sn-glycero-3-phosphoethanolamine (n-C14:1) transporter via facilitated diffusion (periplasm), no gene assigned.
- 2-Acyl-sn-glycero-3-phosphoethanolamine (n-C16:0) [periplasm] → 2-Acyl-sn-glycero-3-phosphoethanolamine (n-C16:0) [cytosol]. 2-Acyl-sn-glycero-3-phosphoethanolamine (n-C16:0) transporter via facilitated diffusion (periplasm), no gene assigned.
- 2-Acyl-sn-glycero-3-phosphoethanolamine (n-C16:1) [periplasm] → 2-Acyl-sn-glycero-3-phosphoethanolamine (n-C16:1) [cytosol]. 2-Acyl-sn-glycero-3-phosphoethanolamine (n-C16:1) transporter via facilitated diffusion (periplasm), no gene assigned.
- 2-Acyl-sn-glycero-3-phosphoethanolamine (n-C18:0) [periplasm] → 2-Acyl-sn-glycero-3-phosphoethanolamine (n-C18:0) [cytosol]. 2-Acyl-sn-glycero-3-phosphoethanolamine (n-C18:0) transporter via facilitated diffusion (periplasm), no gene assigned.
- 2-Acyl-sn-glycero-3-phosphoethanolamine (n-C18:1) [periplasm] → 2-Acyl-sn-glycero-3-phosphoethanolamine (n-C18:1) [cytosol]. 2-Acyl-sn-glycero-3-phosphoethanolamine (n-C18:1) transporter via facilitated diffusion (periplasm), no gene assigned.
- 2-Acyl-sn-glycero-3-phosphoglycerol (n-C12:0) [periplasm] → 2-Acyl-sn-glycero-3-phosphoglycerol (n-C12:0) [cytosol]. 2-Acyl-sn-glycero-3-phosphoglycerol (n-C12:0) transporter via facilitated diffusion (periplasm), no gene assigned.
- 2-Acyl-sn-glycero-3-phosphoglycerol (n-C14:0) [periplasm] → 2-Acyl-sn-glycero-3-phosphoglycerol (n-C14:0) [cytosol]. 2-Acyl-sn-glycero-3-phosphoglycerol (n-C14:0) transporter via facilitated diffusion (periplasm), no gene assigned.
- 2-Acyl-sn-glycero-3-phosphoglycerol (n-C14:1) [periplasm] → 2-Acyl-sn-glycero-3-phosphoglycerol (n-C14:1) [cytosol]. 2-Acyl-sn-glycero-3-phosphoglycerol (n-C14:1) transporter via facilitated diffusion (periplasm), no gene assigned.
- 2-Acyl-sn-glycero-3-phosphoglycerol (n-C16:0) [periplasm] → 2-Acyl-sn-glycero-3-phosphoglycerol (n-C16:0) [cytosol]. 2-Acyl-sn-glycero-3-phosphoglycerol (n-C16:0) transporter via facilitated diffusion (periplasm), no gene assigned.
- 2-Acyl-sn-glycero-3-phosphoglycerol (n-C16:1) [periplasm] → 2-Acyl-sn-glycero-3-phosphoglycerol (n-C16:1) [cytosol]. 2-Acyl-sn-glycero-3-phosphoglycerol (n-C16:1) transporter via facilitated diffusion (periplasm), no gene assigned.
- 2-Acyl-sn-glycero-3-phosphoglycerol (n-C18:0) [periplasm] → 2-Acyl-sn-glycero-3-phosphoglycerol (n-C18:0) [cytosol]. 2-Acyl-sn-glycero-3-phosphoglycerol (n-C18:0) transporter via facilitated diffusion (periplasm), no gene assigned.
- 2-Acyl-sn-glycero-3-phosphoglycerol (n-C18:1) [periplasm] → 2-Acyl-sn-glycero-3-phosphoglycerol (n-C18:1) [cytosol]. 2-Acyl-sn-glycero-3-phosphoglycerol (n-C18:1) transporter via facilitated diffusion (periplasm), no gene assigned.
- 3-Hydroxypropanoate [cytosol] + H+ [cytosol] → 3-Hydroxypropanoate [periplasm] + H+ [periplasm]. 3-hydroxypropionate transport via proton symport (periplasm), no gene assigned.
- H+ [periplasm] + 4-Hydroxyphenylacetate [periplasm] → H+ [cytosol] + 4-Hydroxyphenylacetate [cytosol]. 4 hydroxyphenylacetate transport in via proton symport periplasm, no gene assigned.
- H+ [periplasm] + 4-Hydroxy-L-threonine [periplasm] ⇌ 4-Hydroxy-L-threonine [cytosol] + H+ [cytosol]. 4-hydroxy-L-threonine transport, no gene assigned.
- 5-Methylthio-D-ribose [cytosol] + H+ [cytosol] → 5-Methylthio-D-ribose [periplasm] + H+ [periplasm]. 5-Methylthio-D-ribose transport via proton symport (periplasm), no gene assigned.
- Acetaldehyde [periplasm] ⇌ Acetaldehyde [cytosol]. Acetaldehyde reversible transport (periplasm), spontaneous (no gene).
- Acetate [periplasm] + Sodium [periplasm] ⇌ Acetate [cytosol] + Sodium [cytosol]. Na+/Acetate symport (periplasm), encoded by WP_011116387.1.
- L-Alanine [periplasm] + Sodium [periplasm] → L-Alanine [cytosol] + Sodium [cytosol]. L-alanine transport in via sodium symport (periplasm), no gene assigned.
- L-Arabinose [cytosol] + H+ [periplasm] → H+ [cytosol] + L-Arabinose [periplasm]. L-arabinose transport via proton antiport (periplasm), encoded by WP_011115536.1.
- Agmatine [cytosol] + L-Arginine [periplasm] ⇌ L-Arginine [cytosol] + Agmatine [periplasm]. Arginine/agmatine antiport (periplasm), no gene assigned.
- Arsenite [cytosol] + ATP [cytosol] + H2O [cytosol] → ADP [cytosol] + H+ [cytosol] + Phosphate [cytosol] + Arsenite [periplasm]. Arsenite efflux via ATP hydrolysis (periplasm) (EC 3.6.3.16), encoded by WP_041309379.1.
- H+ [periplasm] + Arsenate [periplasm] ⇌ Arsenate [cytosol] + H+ [cytosol]. Arsenate reversible transport via symport (periplasm), no gene assigned.
- L-Aspartate [periplasm] + 3 H+ [periplasm] → L-Aspartate [cytosol] + 3 H+ [cytosol]. L-asparate transport via proton symport (3 H) (periplasm), encoded by WP_011115221.1 or WP_011115565.1.
- ATP [cytosol] + H2O [cytosol] + Cys-Gly [periplasm] → ADP [cytosol] + Cys-Gly [cytosol] + H+ [cytosol] + Phosphate [cytosol]. L-Cysteinylglycine (Cys-Gly) transport via ABC system (periplasm), no gene assigned.
- Citrate [cytosol] + H+ [periplasm] → H+ [cytosol] + Citrate [periplasm]. Citrate transport out via proton antiport (periplasm), no gene assigned.
- CO2 [periplasm] ⇌ CO2 [cytosol]. CO2 transporter via diffusion (periplasm), spontaneous (no gene).
- Cyanate [periplasm] + H+ [periplasm] → Cyanate [cytosol] + H+ [cytosol]. Cyanate transport via proton symport (periplasm), encoded by WP_011115705.1.
- Cytidine [periplasm] + H+ [periplasm] ⇌ Cytidine [cytosol] + H+ [cytosol]. Cytidine transport in via proton symport (periplasm), no gene assigned.
- H+ [periplasm] + D Arabinose [cytosol] → H+ [cytosol] + D Arabinose [periplasm]. D-arabinose transport via proton antiport (periplasm), encoded by WP_011115536.1.
- H+ [periplasm] + D-Lactate [periplasm] ⇌ H+ [cytosol] + D-Lactate [cytosol]. D-lactate transport via proton symport (periplasm), no gene assigned.
- ATP [cytosol] + H2O [cytosol] + Ethanesulfonate [periplasm] → ADP [cytosol] + Ethanesulfonate [cytosol] + H+ [cytosol] + Phosphate [cytosol]. Ethanesulfonate transport via ABC system (periplasm), no gene assigned.
- Ethanol [periplasm] ⇌ Ethanol [cytosol]. Ethanol reversible transport via diffusion (periplasm), spontaneous (no gene).
- Formaldehyde [periplasm] ⇌ Formaldehyde [cytosol]. Formaldehyde transport via diffusion (periplasm), spontaneous (no gene).
- Phosphoenolpyruvate [cytosol] + D-Fructose [periplasm] → D-Fructose 1-phosphate [cytosol] + Pyruvate [cytosol]. D-fructose transport via PEP:Pyr PTS (periplasm), no gene assigned.
- H+ [periplasm] + Pyruvate [periplasm] ⇌ H+ [cytosol] + Pyruvate [cytosol]. Pyruvate reversible transport via proton symport (periplasm), no gene assigned.
- Fumarate [periplasm] + 3 H+ [periplasm] → Fumarate [cytosol] + 3 H+ [cytosol]. Fumarate transport via proton symport (3 H) (periplasm), encoded by WP_011115221.1 or WP_011115565.1.
- Succinate [cytosol] + Fumarate [periplasm] ⇌ Fumarate [cytosol] + Succinate [periplasm]. Succinate:fumarate antiporter (periplasm), encoded by WP_011115221.1 or WP_011115565.1.
- 3 H+ [periplasm] + Succinate [periplasm] → 3 H+ [cytosol] + Succinate [cytosol]. Succintate transport via proton symport (3 H) (periplasm), encoded by WP_011115221.1 or WP_011115565.1.
- D-Galactose [periplasm] + H+ [periplasm] → D-Galactose [cytosol] + H+ [cytosol]. D-galactose transport in via proton symport (periplasm), no gene assigned.
- 4-Aminobutanoate [cytosol] + L-Glutamate [periplasm] ⇌ L-Glutamate [cytosol] + 4-Aminobutanoate [periplasm]. 4-aminobutyrate/glutamate antiport (periplasm), no gene assigned.
- D-Glyceraldehyde [periplasm] ⇌ D-Glyceraldehyde [cytosol]. Glyceraldehyde facilitated diffusion (periplasm), no gene assigned.
- Glycine betaine [periplasm] + H+ [periplasm] → Glycine betaine [cytosol] + H+ [cytosol]. Glycine betaine transport via proton symport (periplasm), no gene assigned.
- ATP [cytosol] + H2O [cytosol] + Glycerol 2-phosphate [periplasm] → ADP [cytosol] + Glycerol 2-phosphate [cytosol] + H+ [cytosol] + Phosphate [cytosol]. Sn-Glycerol 2-phosphate transport via ABC system (periplasm), no gene assigned.
- Glycolate [periplasm] + Sodium [periplasm] → Glycolate [cytosol] + Sodium [cytosol]. Glycolate transport via sodium symport (periplasm), encoded by WP_011116387.1.
- Glycerol [cytosol] ⇌ Glycerol [periplasm]. Glycerol transport via channel (periplasm), spontaneous (no gene).
- Glycine [periplasm] + Sodium [periplasm] → Glycine [cytosol] + Sodium [cytosol]. Glycine transport in via sodium symport (periplasm), no gene assigned.
- Guanine [periplasm] ⇌ Guanine [cytosol]. Guanine transport via diffusion (periplasm), no gene assigned.
- H2O [periplasm] ⇌ H2O [cytosol]. H2O transport via diffusion (periplasm), spontaneous (no gene).
- Hydrogen sulfide [cytosol] → Hydrogen sulfide [periplasm]. H2s transport (periplasm), spontaneous (no gene).
- H2 [periplasm] ⇌ H2 [cytosol]. Hydrogen transport diffusion (periplasm), spontaneous (no gene).
- H+ [periplasm] + L-Histidine [periplasm] ⇌ H+ [cytosol] + L-Histidine [cytosol]. L-histidine reversible transport via proton symport (periplasm), no gene assigned.
- H+ [periplasm] + Isocitrate [periplasm] ⇌ H+ [cytosol] + Isocitrate [cytosol]. ICITt kt, no gene assigned.
- H+ [periplasm] + L-Isoleucine [periplasm] ⇌ H+ [cytosol] + L-Isoleucine [cytosol]. L-isoleucine reversible transport via proton symport (periplasm), no gene assigned.
- H+ [cytosol] + Indole [cytosol] → H+ [periplasm] + Indole [periplasm]. Indole transport via proton symport, irreversible (periplasm), encoded by WP_011115018.1 or (WP_011115017.1 and WP_011115018.1).
- ATP [cytosol] + H2O [cytosol] + Isethionic acid [periplasm] → ADP [cytosol] + H+ [cytosol] + Isethionic acid [cytosol] + Phosphate [cytosol]. Isethionate transport via ABC system (periplasm), no gene assigned.
- ATP [cytosol] + H2O [cytosol] + KDO(2)-lipid IV(A) [cytosol] → ADP [cytosol] + H+ [cytosol] + Phosphate [cytosol] + KDO(2)-lipid IV(A) [periplasm]. KDO(2)-lipid IV A transport via ABC system (periplasm), encoded by WP_011115526.1.
- L-alanine-L-glutamate [periplasm] + H+ [periplasm] → L-alanine-L-glutamate [cytosol] + H+ [cytosol]. L-alanyl-L-glutamate transport in via proton symport (periplasm), no gene assigned.
- Lactose [cytosol] + H+ [periplasm] → H+ [cytosol] + Lactose [periplasm]. Lactose transport via proton aniport (periplasm), encoded by WP_011115536.1.
- H+ [periplasm] + L-Leucine [periplasm] ⇌ H+ [cytosol] + L-Leucine [cytosol]. L-leucine reversible transport via proton symport (periplasm), no gene assigned.
- H+ [periplasm] + L-Lactate [periplasm] ⇌ H+ [cytosol] + L-Lactate [cytosol]. L-lactate reversible transport via proton symport (periplasm), no gene assigned.
- 3 H+ [periplasm] + L-Malate [periplasm] → 3 H+ [cytosol] + L-Malate [cytosol]. Malate transport via proton symport (3 H) (periplasm), encoded by WP_011115221.1 or WP_011115565.1.
- Melibiose [cytosol] + H+ [periplasm] → H+ [cytosol] + Melibiose [periplasm]. Melibiose transport in via antiport (periplasm), encoded by WP_011115536.1.
- Methanol [periplasm] ⇌ Methanol [cytosol]. Methanol reversible transport via diffusion (periplasm), spontaneous (no gene).
- ATP [cytosol] + H2O [cytosol] + L-Methionine [periplasm] → ADP [cytosol] + H+ [cytosol] + L-Methionine [cytosol] + Phosphate [cytosol]. L-methionine transport via ABC system (periplasm), encoded by (WP_011115557.1 and WP_011116696.1) or (WP_011115555.1 and WP_011115557.1 and WP_011115628.1) or (WP_011115555.1 and WP_011115557.1 and WP_011115963.1) or (WP_011115555.1 and WP_011115557.1 and WP_011116696.1).
- H+ [periplasm] + Mn2+ [periplasm] → H+ [cytosol] + Mn2+ [cytosol]. Manganese (Mn+2) transport in via proton symport (periplasm), no gene assigned.
- ATP [cytosol] + H2O [cytosol] + Methanesulfonate [periplasm] → ADP [cytosol] + H+ [cytosol] + Methanesulfonate [cytosol] + Phosphate [cytosol]. Methanesulfonate transport via ABC system (periplasm), no gene assigned.
- Nickel [cytosol] + H+ [periplasm] + Potassium [periplasm] → H+ [cytosol] + Potassium [cytosol] + Nickel [periplasm]. Nickel transport out via antiport (periplasm), no gene assigned.
- NMN [periplasm] → NMN [cytosol]. NMN permease (periplasm), no gene assigned.
- Formate [cytosol] + Oxalate [periplasm] ⇌ Oxalate [cytosol] + Formate [periplasm]. Oxalate:Formate antiporter (periplasm), no gene assigned.
- ATP [cytosol] + H2O [cytosol] + 1,2-didodecanoyl-sn-glycerol 3-phosphate [cytosol] → ADP [cytosol] + H+ [cytosol] + Phosphate [cytosol] + 1,2-didodecanoyl-sn-glycerol 3-phosphate [periplasm]. Phosphatidate transport via ABC system (n-C12:0, periplasm), encoded by WP_011115526.1.
- ATP [cytosol] + H2O [cytosol] + 1,2-ditetradecanoyl-sn-glycerol 3-phosphate [cytosol] → ADP [cytosol] + H+ [cytosol] + Phosphate [cytosol] + 1,2-ditetradecanoyl-sn-glycerol 3-phosphate [periplasm]. Phosphatidate transport via ABC system (n-C14:0, periplasm), encoded by WP_011115526.1.
- ATP [cytosol] + H2O [cytosol] + 1,2-ditetradec-7-enoyl-sn-glycerol 3-phosphate [cytosol] → ADP [cytosol] + H+ [cytosol] + Phosphate [cytosol] + 1,2-ditetradec-7-enoyl-sn-glycerol 3-phosphate [periplasm]. Phosphatidate transport via ABC system (n-C14:1, periplasm), encoded by WP_011115526.1.
- ATP [cytosol] + H2O [cytosol] + 1,2-dihexadecanoyl-sn-glycerol 3-phosphate [cytosol] → ADP [cytosol] + H+ [cytosol] + Phosphate [cytosol] + 1,2-dihexadecanoyl-sn-glycerol 3-phosphate [periplasm]. Phosphatidate transport via ABC system (n-C16:0, periplasm), encoded by WP_011115526.1.
- ATP [cytosol] + H2O [cytosol] + 1,2-dihexadec-9-enoyl-sn-glycerol 3-phosphate [cytosol] → ADP [cytosol] + H+ [cytosol] + Phosphate [cytosol] + 1,2-dihexadec-9-enoyl-sn-glycerol 3-phosphate [periplasm]. Phosphatidate transport via ABC system (n-C16:1, periplasm), encoded by WP_011115526.1.
- ATP [cytosol] + H2O [cytosol] + 1,2-dioctadecanoyl-sn-glycerol 3-phosphate [cytosol] → ADP [cytosol] + H+ [cytosol] + Phosphate [cytosol] + 1,2-dioctadecanoyl-sn-glycerol 3-phosphate [periplasm]. Phosphatidate transport via ABC system (n-C18:0, periplasm), encoded by WP_011115526.1.
- ATP [cytosol] + H2O [cytosol] + 1,2-dioctadec-11-enoyl-sn-glycerol 3-phosphate [cytosol] → ADP [cytosol] + H+ [cytosol] + Phosphate [cytosol] + 1,2-dioctadec-11-enoyl-sn-glycerol 3-phosphate [periplasm]. Phosphatidate transport via ABC system (n-C18:1, periplasm), encoded by WP_011115526.1.
- Sodium [periplasm] + Phenylacetic acid [periplasm] ⇌ Sodium [cytosol] + Phenylacetic acid [cytosol]. Phenylacetic acid transport via sodium symport MSF, encoded by WP_011116387.1.
- ATP [cytosol] + H2O [cytosol] + Phosphatidylethanolamine (didodecanoyl, n-C12:0) [cytosol] → ADP [cytosol] + H+ [cytosol] + Phosphate [cytosol] + Phosphatidylethanolamine (didodecanoyl, n-C12:0) [periplasm]. Phosphatidylethanolamine transport via ABC system (n-C12:0, periplasm), encoded by WP_011114975.1 or WP_011115526.1.
- ATP [cytosol] + H2O [cytosol] + Phosphatidylethanolamine (ditetradecanoyl, n-C14:0) [cytosol] → ADP [cytosol] + H+ [cytosol] + Phosphate [cytosol] + Phosphatidylethanolamine (ditetradecanoyl, n-C14:0) [periplasm]. Phosphatidylethanolamine transport via ABC system (n-C14:0, periplasm), encoded by WP_011115526.1.
- ATP [cytosol] + H2O [cytosol] + Phosphatidylethanolamine (ditetradec-7-enoyl, n-C14:1) [cytosol] → ADP [cytosol] + H+ [cytosol] + Phosphate [cytosol] + Phosphatidylethanolamine (ditetradec-7-enoyl, n-C14:1) [periplasm]. Phosphatidylethanolamine transport via ABC system (n-C14:1, periplasm), encoded by WP_011115526.1.
- ATP [cytosol] + H2O [cytosol] + Phosphatidylethanolamine (dihexadecanoyl, n-C16:0) [cytosol] → ADP [cytosol] + H+ [cytosol] + Phosphate [cytosol] + Phosphatidylethanolamine (dihexadecanoyl, n-C16:0) [periplasm]. Phosphatidylethanolamine transport via ABC system (n-C16:0, periplasm), encoded by WP_011114975.1 or WP_011115526.1.
- ATP [cytosol] + H2O [cytosol] + Phosphatidylethanolamine (dihexadec-9enoyl, n-C16:1) [cytosol] → ADP [cytosol] + H+ [cytosol] + Phosphate [cytosol] + Phosphatidylethanolamine (dihexadec-9enoyl, n-C16:1) [periplasm]. Phosphatidylethanolamine transport via ABC system (n-C16:1, periplasm), encoded by WP_011114975.1 or WP_011115526.1.
- ATP [cytosol] + H2O [cytosol] + Phosphatidylethanolamine (dioctadecanoyl, n-C18:0) [cytosol] → ADP [cytosol] + H+ [cytosol] + Phosphate [cytosol] + Phosphatidylethanolamine (dioctadecanoyl, n-C18:0) [periplasm]. Phosphatidylethanolamine transport via ABC system (n-C18:0, periplasm), encoded by WP_011114975.1 or WP_011115526.1.
- ATP [cytosol] + H2O [cytosol] + Phosphatidylethanolamine (dioctadec-11-enoyl, n-C18:1) [cytosol] → ADP [cytosol] + H+ [cytosol] + Phosphate [cytosol] + Phosphatidylethanolamine (dioctadec-11-enoyl, n-C18:1) [periplasm]. Phosphatidylethanolamine transport via ABC system (n-C18:1, periplasm), encoded by WP_011114975.1 or WP_011115526.1.
- ATP [cytosol] + H2O [cytosol] + Phosphatidylglycerol (didodecanoyl, n-C12:0) [cytosol] → ADP [cytosol] + H+ [cytosol] + Phosphate [cytosol] + Phosphatidylglycerol (didodecanoyl, n-C12:0) [periplasm]. Phosphatidylglycerol transport via ABC system (n-C12:0, periplasm), encoded by WP_011115526.1.
- ATP [cytosol] + H2O [cytosol] + Phosphatidylglycerol (ditetradecanoyl, n-C14:0) [cytosol] → ADP [cytosol] + H+ [cytosol] + Phosphate [cytosol] + Phosphatidylglycerol (ditetradecanoyl, n-C14:0) [periplasm]. Phosphatidylglycerol transport via ABC system (n-C14:0, periplasm), encoded by WP_011115526.1.
- ATP [cytosol] + H2O [cytosol] + Phosphatidylglycerol (ditetradec-7-enoyl, n-C14:1) [cytosol] → ADP [cytosol] + H+ [cytosol] + Phosphate [cytosol] + Phosphatidylglycerol (ditetradec-7-enoyl, n-C14:1) [periplasm]. Phosphatidylglycerol transport via ABC system (n-C14:1, periplasm), encoded by WP_011115526.1.
- ATP [cytosol] + H2O [cytosol] + Phosphatidylglycerol (dihexadecanoyl, n-C16:0) [cytosol] → ADP [cytosol] + H+ [cytosol] + Phosphate [cytosol] + Phosphatidylglycerol (dihexadecanoyl, n-C16:0) [periplasm]. Phosphatidylglycerol transport via ABC system (n-C16:0, periplasm), encoded by WP_011115526.1.
- ATP [cytosol] + H2O [cytosol] + Phosphatidylglycerol (dihexadec-9-enoyl, n-C16:1) [cytosol] → ADP [cytosol] + H+ [cytosol] + Phosphate [cytosol] + Phosphatidylglycerol (dihexadec-9-enoyl, n-C16:1) [periplasm]. Phosphatidylglycerol transport via ABC system (n-C16:1, periplasm), encoded by WP_011115526.1.
- ATP [cytosol] + H2O [cytosol] + Phosphatidylglycerol (dioctadecanoyl, n-C18:0) [cytosol] → ADP [cytosol] + H+ [cytosol] + Phosphate [cytosol] + Phosphatidylglycerol (dioctadecanoyl, n-C18:0) [periplasm]. Phosphatidylglycerol transport via ABC system (n-C18:0, periplasm), encoded by WP_011115526.1.
- ATP [cytosol] + H2O [cytosol] + Phosphatidylglycerol (dioctadec-11-enoyl, n-C18:1) [cytosol] → ADP [cytosol] + H+ [cytosol] + Phosphate [cytosol] + Phosphatidylglycerol (dioctadec-11-enoyl, n-C18:1) [periplasm]. Phosphatidylglycerol transport via ABC system (n-C18:1, periplasm), encoded by WP_011115526.1.
- ATP [cytosol] + H2O [cytosol] + Phosphatidylglycerophosphate (didodecanoyl, n-C12:0) [cytosol] → ADP [cytosol] + H+ [cytosol] + Phosphate [cytosol] + Phosphatidylglycerophosphate (didodecanoyl, n-C12:0) [periplasm]. Phosphatidylglycerophosphate transport via ABC system (n-C12:0, periplasm), encoded by WP_011114975.1 or WP_011115526.1.
- ATP [cytosol] + H2O [cytosol] + Phosphatidylglycerophosphate (ditetradecanoyl, n-C14:0) [cytosol] → ADP [cytosol] + H+ [cytosol] + Phosphate [cytosol] + Phosphatidylglycerophosphate (ditetradecanoyl, n-C14:0) [periplasm]. Phosphatidylglycerophosphate transport via ABC system (n-C14:0, periplasm), encoded by WP_011115526.1.
- ATP [cytosol] + H2O [cytosol] + Phosphatidylglycerophosphate (ditetradec-7-enoyl, n-C14:1) [cytosol] → ADP [cytosol] + H+ [cytosol] + Phosphate [cytosol] + Phosphatidylglycerophosphate (ditetradec-7-enoyl, n-C14:1) [periplasm]. Phosphatidylglycerophosphate transport via ABC system (n-C14:1, periplasm), encoded by WP_011115526.1.
- ATP [cytosol] + H2O [cytosol] + Phosphatidylglycerophosphate (dihexadecanoyl, n-C16:0) [cytosol] → ADP [cytosol] + H+ [cytosol] + Phosphate [cytosol] + Phosphatidylglycerophosphate (dihexadecanoyl, n-C16:0) [periplasm]. Phosphatidylglycerophosphate transport via ABC system (n-C16:0, periplasm), encoded by WP_011114975.1 or WP_011115526.1.
- ATP [cytosol] + H2O [cytosol] + Phosphatidylglycerophosphate (dihexadec-9-enoyl, n-C16:1) [cytosol] → ADP [cytosol] + H+ [cytosol] + Phosphate [cytosol] + Phosphatidylglycerophosphate (dihexadec-9-enoyl, n-C16:1) [periplasm]. Phosphatidylglycerophosphate transport via ABC system (n-C16:1, periplasm), encoded by WP_011114975.1 or WP_011115526.1.
- ATP [cytosol] + H2O [cytosol] + Phosphatidylglycerophosphate (dioctadecanoyl, n-C18:0) [cytosol] → ADP [cytosol] + H+ [cytosol] + Phosphate [cytosol] + Phosphatidylglycerophosphate (dioctadecanoyl, n-C18:0) [periplasm]. Phosphatidylglycerophosphate transport via ABC system (n-C18:0, periplasm), encoded by WP_011114975.1 or WP_011115526.1.
- ATP [cytosol] + H2O [cytosol] + Phosphatidylglycerophosphate (dioctadec-11-enoyl, n-C18:1) [cytosol] → ADP [cytosol] + H+ [cytosol] + Phosphate [cytosol] + Phosphatidylglycerophosphate (dioctadec-11-enoyl, n-C18:1) [periplasm]. Phosphatidylglycerophosphate transport via ABC system (n-C18:1, periplasm), encoded by WP_011114975.1 or WP_011115526.1.
- ATP [cytosol] + H2O [cytosol] + Protoheme [cytosol] → ADP [cytosol] + H+ [cytosol] + Phosphate [cytosol] + Protoheme [periplasm]. Protoheme transport via ABC system (periplasm) (EC 3.6.3.41), encoded by WP_011115681.1 and WP_011116486.1 and WP_011116487.1.
- Sodium [periplasm] + Propionate (n-C3:0) [periplasm] → Sodium [cytosol] + Propionate (n-C3:0) [cytosol]. Na+/Propionate symporter (periplasm), no gene assigned.
- ATP [cytosol] + H2O [cytosol] + L-Prolinylglycine [periplasm] → ADP [cytosol] + H+ [cytosol] + Phosphate [cytosol] + L-Prolinylglycine [cytosol]. L-Prolinylglycine (Pro-Gly) transport via ABC system (periplasm), no gene assigned.
- H+ [periplasm] + L-Proline [periplasm] ⇌ H+ [cytosol] + L-Proline [cytosol]. L-proline reversible transport via proton symport (periplasm), no gene assigned.
- ATP [cytosol] + H2O [cytosol] + Putrescine [periplasm] → ADP [cytosol] + H+ [cytosol] + Phosphate [cytosol] + Putrescine [cytosol]. Putrescine transport via ABC system (periplasm) (EC 3.6.3.31), encoded by WP_011115628.1.
- Ornithine [cytosol] + Putrescine [periplasm] ⇌ Putrescine [cytosol] + Ornithine [periplasm]. Putrescine/ornithine antiporter (periplasm), no gene assigned.
- H+ [periplasm] + L-Serine [periplasm] ⇌ H+ [cytosol] + L-Serine [cytosol]. L-serine reversible transport via proton symport (periplasm), encoded by WP_011115940.1.
- Spermidine [cytosol] + H+ [periplasm] → H+ [cytosol] + Spermidine [periplasm]. Spermidine transport out via proton antiport (periplasm), encoded by WP_011115350.1 and WP_011115351.1.
- Phosphoenolpyruvate [cytosol] + Sucrose [periplasm] → Pyruvate [cytosol] + Sucrose 6-phosphate [cytosol]. Sucrose transport via PEP:Pyr  (periplasm), no gene assigned.
- ATP [cytosol] + H2O [cytosol] + Sulfoacetate [periplasm] → ADP [cytosol] + H+ [cytosol] + Phosphate [cytosol] + Sulfoacetate [cytosol]. Sulfoacetate transport via ABC system (periplasm), no gene assigned.
- 3 H+ [periplasm] + D-tartrate [periplasm] → 3 H+ [cytosol] + D-tartrate [cytosol]. D-tartrate transport via proton symport (3 H) (periplasm), encoded by WP_011115221.1.
- ATP [cytosol] + H2O [cytosol] + Taurine [periplasm] → ADP [cytosol] + H+ [cytosol] + Phosphate [cytosol] + Taurine [cytosol]. Taurine transport via ABC system (periplasm) (EC 3.6.3.36), no gene assigned.
- H+ [periplasm] + Thymidine [periplasm] ⇌ H+ [cytosol] + Thymidine [cytosol]. Thymidine transport in via proton symport (periplasm), no gene assigned.
- L-Threonine [cytosol] + H+ [periplasm] → H+ [cytosol] + L-Threonine [periplasm]. L-threonine efflux transport via proton antiport (periplasm), encoded by WP_011116472.1.
- Toluene [periplasm] ⇌ Toluene [cytosol]. Toluene transport via diffusion, no gene assigned.
- Urea [periplasm] ⇌ Urea [cytosol]. Urea transport via facilitate diffusion (periplasm), no gene assigned.
- H+ [periplasm] + L-Valine [periplasm] ⇌ H+ [cytosol] + L-Valine [cytosol]. L-valine reversible transport via proton symport (periplasm), no gene assigned.
- Xanthine [periplasm] ⇌ Xanthine [cytosol]. Xanthine reversible transport (periplasm), no gene assigned.

Genes: WP_011116387.1, WP_011115536.1, WP_041309379.1, WP_011115221.1, WP_011115565.1, WP_011115705.1, WP_011115018.1, WP_011115017.1, WP_011115526.1, WP_011115557.1, WP_011116696.1, WP_011115555.1, WP_011115628.1, WP_011115963.1, WP_011114975.1, WP_011115681.1, WP_011116486.1, WP_011116487.1, WP_011115940.1, WP_011115350.1, WP_011115351.1, WP_011116472.1